One subsystem of GCF_009874145.1 (pascalaldo/bigg_models_data), a genome-scale metabolic model of an organism or community that the file does not name: 124 reactions and 176 genes (part 1 of 2).
The model file names no subsystems; reactions are grouped by the subsystem or pathway that their identifiers have in BiGG, VMH, KEGG or MetaCyc, so a group may be only a fragment of its pathway.

- 2 Hydroxymethyl phenol [extracellular space] + H+ [extracellular space] <=> 2 Hydroxymethyl phenol [cytosol] + H+ [cytosol]. 2  hydroxymethyl phenol transport inout via proton symport, no gene assigned. MetaNetX MNXR94804.
- 2-Phosphoglycolate [extracellular space] + H+ [extracellular space] <=> 2-Phosphoglycolate [cytosol] + H+ [cytosol]. 2 Phosphoglycolate transport inout via proton symport, no gene assigned. MetaNetX MNXR94822.
- N-Acetyl-D-glucosamine [extracellular space] + Phosphoenolpyruvate [cytosol] => N-Acetyl-D-glucosamine 6-phosphate [cytosol] + Pyruvate [cytosol]. N-Acetyl-D-glucosamine transport via PEP:Pyr PTS, encoded by CLOINNGCF_009874145_17385 or (CLOINNGCF_009874145_08470 and CLOINNGCF_009874145_12105) or (CLOINNGCF_009874145_08470 and CLOINNGCF_009874145_11715 and CLOINNGCF_009874145_12105). MetaNetX MNXR95253.
- D-Galactose [extracellular space] + Phosphoenolpyruvate [cytosol] <=> D-Galactose 6-phosphate [cytosol] + Pyruvate [cytosol]. Galactose transport via PTS, encoded by CLOINNGCF_009874145_08470 and CLOINNGCF_009874145_12105.
- Lactose [extracellular space] + Phosphoenolpyruvate [cytosol] <=> Lactose-6-phosphate [cytosol] + Pyruvate [cytosol]. Lactose transport via PEP:Pyr PTS, no gene assigned. MetaNetX MNXR101001.
- Ala-Gln [extracellular space] + ATP [cytosol] + H2O [cytosol] => ADP [cytosol] + Ala-Gln [cytosol] + H+ [cytosol] + Phosphate [cytosol]. Dipeptide transport via ABC system ala-gln, no gene assigned.
- L-alanylglycine [extracellular space] + ATP [cytosol] + H2O [cytosol] => ADP [cytosol] + L-alanylglycine [cytosol] + H+ [cytosol] + Phosphate [cytosol]. Dipeptide transport via ABC system ala-gly, no gene assigned.
- Ala-His [extracellular space] + ATP [cytosol] + H2O [cytosol] => ADP [cytosol] + Ala-His [cytosol] + H+ [cytosol] + Phosphate [cytosol]. Dipeptide transport via ABC system ala-his, no gene assigned.
- Ala-Leu [extracellular space] + ATP [cytosol] + H2O [cytosol] => ADP [cytosol] + Ala-Leu [cytosol] + H+ [cytosol] + Phosphate [cytosol]. Dipeptide transport via ABC system ala-leu, no gene assigned.
- Ala-L-Thr-L [extracellular space] + ATP [cytosol] + H2O [cytosol] => ADP [cytosol] + Ala-L-Thr-L [cytosol] + H+ [cytosol] + Phosphate [cytosol]. Dipeptide transport via ABC system ala-thr, no gene assigned.
- L-Alanine [extracellular space] + ATP [cytosol] + H2O [cytosol] => ADP [cytosol] + L-Alanine [cytosol] + H+ [cytosol] + Phosphate [cytosol]. L-alanine transport via ABC system, encoded by CLOINNGCF_009874145_03330 or CLOINNGCF_009874145_05555 or CLOINNGCF_009874145_05560 or CLOINNGCF_009874145_07235 or (CLOINNGCF_009874145_01985 and CLOINNGCF_009874145_01990 and CLOINNGCF_009874145_01995 and CLOINNGCF_009874145_02000 and CLOINNGCF_009874145_02005). MetaNetX MNXR95703.
- Arbutin [extracellular space] + Phosphoenolpyruvate [cytosol] => Arbutin 6-phosphate [cytosol] + Pyruvate [cytosol]. Arbutin transport via PEPPyr PTS, encoded by CLOINNGCF_009874145_03445 or (CLOINNGCF_009874145_08470 and CLOINNGCF_009874145_12105) or (CLOINNGCF_009874145_08470 and CLOINNGCF_009874145_09625 and CLOINNGCF_009874145_12105). Rhea 34943, 34944; MetaNetX MNXR95932.
- L-Arabinose [extracellular space] + ATP [cytosol] + H2O [cytosol] => ADP [cytosol] + L-Arabinose [cytosol] + H+ [cytosol] + Phosphate [cytosol]. L-arabinose transport via ABC system (EC 3.6.3.17), encoded by CLOINNGCF_009874145_20260 and CLOINNGCF_009874145_20265. MetaNetX MNXR95935.
- L-Arabinose [extracellular space] + H+ [extracellular space] => L-Arabinose [cytosol] + H+ [cytosol]. L-arabinose transport via proton symport, encoded by CLOINNGCF_009874145_20550. MetaNetX MNXR95936.
- L-Ascorbate [extracellular space] + Phosphoenolpyruvate [cytosol] => L-ascorbate-6-phosphate [cytosol] + Pyruvate [cytosol]. L-ascorbate transport via PEP:Pyr PTS, encoded by CLOINNGCF_009874145_06270 and CLOINNGCF_009874145_06275 and CLOINNGCF_009874145_08470 and CLOINNGCF_009874145_12105.
- L-Aspartate [extracellular space] + ATP [cytosol] + H2O [cytosol] => ADP [cytosol] + L-Aspartate [cytosol] + H+ [cytosol] + Phosphate [cytosol]. L-aspartate transport via ABC system (EC 3.6.3.21), encoded by CLOINNGCF_009874145_03330 or CLOINNGCF_009874145_05555 or CLOINNGCF_009874145_05560 or CLOINNGCF_009874145_07235 or (CLOINNGCF_009874145_00545 and CLOINNGCF_009874145_07230). Rhea 29039, 29040; MetaNetX MNXR96103.
- ATP [cytosol] + Biotin [extracellular space] + H2O [cytosol] => ADP [cytosol] + Biotin [cytosol] + H+ [cytosol] + Phosphate [cytosol]. Biotin ABC transporter, encoded by CLOINNGCF_009874145_05520 and CLOINNGCF_009874145_09650 and CLOINNGCF_009874145_09655 and CLOINNGCF_009874145_09660.
- ATP [cytosol] + Calcium [cytosol] + H2O [cytosol] => ADP [cytosol] + Calcium [extracellular space] + H+ [cytosol] + Phosphate [cytosol]. Calcium efflux  via ABC system (EC 3.6.3.8), encoded by CLOINNGCF_009874145_11070. Rhea 18105, 18106; MetaNetX MNXR96435.
- ATP [cytosol] + Cadmium [cytosol] + H2O [cytosol] => ADP [cytosol] + Cadmium [extracellular space] + H+ [cytosol] + Phosphate [cytosol]. Cadmium transport out via ABC system (EC 3.6.3.3, 3.6.3.46), encoded by CLOINNGCF_009874145_03235. Rhea 12132, 12133; MetaNetX MNXR96495.
- ATP [cytosol] + Choline sulfate [extracellular space] + H2O [cytosol] => ADP [cytosol] + Choline sulfate [cytosol] + H+ [cytosol] + Phosphate [cytosol]. Choline sulfate transport in via ABC system, encoded by CLOINNGCF_009874145_15045 or CLOINNGCF_009874145_19790. MetaNetX MNXR96706.
- ATP [cytosol] + L-Cysteine [extracellular space] + H2O [cytosol] => ADP [cytosol] + L-Cysteine [cytosol] + H+ [cytosol] + Phosphate [cytosol]. L-cysteine transport via ABC system (EC 3.6.3.21), encoded by CLOINNGCF_009874145_03330 or CLOINNGCF_009874145_05555 or CLOINNGCF_009874145_05560 or CLOINNGCF_009874145_07235 or CLOINNGCF_009874145_19670. Rhea 29783, 29784; MetaNetX MNXR97025.
- D-Alanine [extracellular space] + H+ [extracellular space] => D-Alanine [cytosol] + H+ [cytosol]. D-alanine transport via proton symport, encoded by CLOINNGCF_009874145_03215 or CLOINNGCF_009874145_21570. Rhea 28903, 28904; MetaNetX MNXR97135.
- Ala L asp L [extracellular space] + ATP [cytosol] + H2O [cytosol] => ADP [cytosol] + Ala L asp L [cytosol] + H+ [cytosol] + Phosphate [cytosol]. Dipeptide transport via ABC system  ala asp, encoded by CLOINNGCF_009874145_01905 and CLOINNGCF_009874145_01965 and CLOINNGCF_009874145_01970 and CLOINNGCF_009874145_01975. Rhea 37263, 37264; MetaNetX MNXR97467.
- ATP [cytosol] + Gly glu L [extracellular space] + H2O [cytosol] => ADP [cytosol] + Gly glu L [cytosol] + H+ [cytosol] + Phosphate [cytosol]. Dipeptide transport via ABC system  gly glu, encoded by CLOINNGCF_009874145_01905 and CLOINNGCF_009874145_01965 and CLOINNGCF_009874145_01970 and CLOINNGCF_009874145_01975. MetaNetX MNXR97468.
- ATP [cytosol] + H2O [cytosol] + Met L ala L C8H16N2O3S [extracellular space] => ADP [cytosol] + H+ [cytosol] + Met L ala L C8H16N2O3S [cytosol] + Phosphate [cytosol]. Dipeptide transport via ABC system  met ala, encoded by CLOINNGCF_009874145_01905 and CLOINNGCF_009874145_01965 and CLOINNGCF_009874145_01970 and CLOINNGCF_009874145_01975. MetaNetX MNXR97470.
- ATP [cytosol] + Gly asp L [extracellular space] + H2O [cytosol] => ADP [cytosol] + Gly asp L [cytosol] + H+ [cytosol] + Phosphate [cytosol]. Dipeptide transport via ABC system  gly asp, encoded by CLOINNGCF_009874145_01905 and CLOINNGCF_009874145_01965 and CLOINNGCF_009874145_01970 and CLOINNGCF_009874145_01975. MetaNetX MNXR142734.
- ATP [cytosol] + Gly pro L C7H12N2O3 [extracellular space] + H2O [cytosol] => ADP [cytosol] + Gly pro L C7H12N2O3 [cytosol] + H+ [cytosol] + Phosphate [cytosol]. Dipeptide transport via ABC system  gly pro L, encoded by CLOINNGCF_009874145_01905 and CLOINNGCF_009874145_01965 and CLOINNGCF_009874145_01970 and CLOINNGCF_009874145_01975. MetaNetX MNXR97472.
- ATP [cytosol] + Cys Gly [extracellular space] + H2O [cytosol] => ADP [cytosol] + Cys Gly [cytosol] + H+ [cytosol] + Phosphate [cytosol]. Dipeptide transport via ABC system  cgly, encoded by CLOINNGCF_009874145_01905 and CLOINNGCF_009874145_01965 and CLOINNGCF_009874145_01970 and CLOINNGCF_009874145_01975. MetaNetX MNXR96656.
- Ala L glu L [extracellular space] + ATP [cytosol] + H2O [cytosol] => ADP [cytosol] + Ala L glu L [cytosol] + H+ [cytosol] + Phosphate [cytosol]. Dipeptide transport via ABC system  ala glu, encoded by CLOINNGCF_009874145_01905 and CLOINNGCF_009874145_01965 and CLOINNGCF_009874145_01970 and CLOINNGCF_009874145_01975. MetaNetX MNXR97474.
- ATP [cytosol] + Gly asn L [extracellular space] + H2O [cytosol] => ADP [cytosol] + Gly asn L [cytosol] + H+ [cytosol] + Phosphate [cytosol]. Dipeptide transport via ABC system  gly asn, encoded by CLOINNGCF_009874145_01905 and CLOINNGCF_009874145_01965 and CLOINNGCF_009874145_01970 and CLOINNGCF_009874145_01975. MetaNetX MNXR97479.
- H+ [extracellular space] + D-Serine [extracellular space] => H+ [cytosol] + D-Serine [cytosol]. D-serine transport via proton symport, encoded by CLOINNGCF_009874145_03215. MetaNetX MNXR97798.
- ATP [cytosol] + Fe2+ [extracellular space] + H2O [cytosol] => ADP [cytosol] + Fe2+ [cytosol] + H+ [cytosol] + Phosphate [cytosol]. Iron (II) transport via ABC system, encoded by CLOINNGCF_009874145_06880 or CLOINNGCF_009874145_08585 or CLOINNGCF_009874145_13845 or CLOINNGCF_009874145_15780 or (CLOINNGCF_009874145_06880 and CLOINNGCF_009874145_06885). MetaNetX MNXR99504.
- ATP [cytosol] + Iron (Fe3+) [extracellular space] + H2O [cytosol] => ADP [cytosol] + Iron (Fe3+) [cytosol] + H+ [cytosol] + Phosphate [cytosol]. Iron (III) transport via ABC system (EC 3.6.3.30), encoded by CLOINNGCF_009874145_01425 or CLOINNGCF_009874145_01430 or CLOINNGCF_009874145_01435 or CLOINNGCF_009874145_09695 or (CLOINNGCF_009874145_01425 and CLOINNGCF_009874145_01430) or (CLOINNGCF_009874145_01425 and CLOINNGCF_009874145_01435) or (CLOINNGCF_009874145_01430 and CLOINNGCF_009874145_01435) or (CLOINNGCF_009874145_01425 and CLOINNGCF_009874145_01430 and CLOINNGCF_009874145_01435). Rhea 12332, 12333; MetaNetX MNXR99525.
- ATP [cytosol] + 2 Citrate [extracellular space] + Iron (Fe3+) [extracellular space] + H2O [cytosol] => ADP [cytosol] + 2 Citrate [cytosol] + Iron (Fe3+) [cytosol] + H+ [cytosol] + Phosphate [cytosol]. Iron  III  dicitrate transport via ABC system, encoded by CLOINNGCF_009874145_01425 or CLOINNGCF_009874145_01435 or (CLOINNGCF_009874145_01425 and CLOINNGCF_009874145_01435). MetaNetX MNXR99538.
- D-Fructose [extracellular space] + Phosphoenolpyruvate [cytosol] => D-Fructose 1-phosphate [cytosol] + Pyruvate [cytosol]. D-fructose transport via PEP:Pyr PTS, encoded by CLOINNGCF_009874145_12750 or CLOINNGCF_009874145_13305 or (CLOINNGCF_009874145_05485 and CLOINNGCF_009874145_06245) or (CLOINNGCF_009874145_11560 and CLOINNGCF_009874145_11565) or (CLOINNGCF_009874145_11735 and CLOINNGCF_009874145_11740) or (CLOINNGCF_009874145_18225 and CLOINNGCF_009874145_18230) or (CLOINNGCF_009874145_02255 and CLOINNGCF_009874145_08470 and CLOINNGCF_009874145_12105) or (CLOINNGCF_009874145_03615 and CLOINNGCF_009874145_03620 and CLOINNGCF_009874145_06920) or (CLOINNGCF_009874145_08470 and CLOINNGCF_009874145_08565 and CLOINNGCF_009874145_12105) or (CLOINNGCF_009874145_08470 and CLOINNGCF_009874145_08570 and CLOINNGCF_009874145_12105) or (CLOINNGCF_009874145_08470 and CLOINNGCF_009874145_08575 and CLOINNGCF_009874145_12105) or (CLOINNGCF_009874145_08470 and CLOINNGCF_009874145_12105 and CLOINNGCF_009874145_12750) or (CLOINNGCF_009874145_08470 and CLOINNGCF_009874145_12105 and CLOINNGCF_009874145_13310) or (CLOINNGCF_009874145_00485 and CLOINNGCF_009874145_00490 and CLOINNGCF_009874145_00495 and CLOINNGCF_009874145_00505) or (CLOINNGCF_009874145_07710 and CLOINNGCF_009874145_10400 and CLOINNGCF_009874145_13775 and CLOINNGCF_009874145_20750) or (CLOINNGCF_009874145_09845 and CLOINNGCF_009874145_10500 and CLOINNGCF_009874145_15490 and CLOINNGCF_009874145_17255) or (CLOINNGCF_009874145_08470 and CLOINNGCF_009874145_09955 and CLOINNGCF_009874145_09965 and CLOINNGCF_009874145_10395 and CLOINNGCF_009874145_12105). MetaNetX MNXR99661.
- Galactitol [extracellular space] + Phosphoenolpyruvate [cytosol] => Galactitol 1-phosphate [cytosol] + Pyruvate [cytosol]. Galactitol transport via PEP:Pyr PTS, encoded by (CLOINNGCF_009874145_08470 and CLOINNGCF_009874145_12105) or (CLOINNGCF_009874145_02450 and CLOINNGCF_009874145_06030 and CLOINNGCF_009874145_16785) or (CLOINNGCF_009874145_02450 and CLOINNGCF_009874145_18410 and CLOINNGCF_009874145_18420) or (CLOINNGCF_009874145_02455 and CLOINNGCF_009874145_09065 and CLOINNGCF_009874145_18410) or (CLOINNGCF_009874145_02450 and CLOINNGCF_009874145_08470 and CLOINNGCF_009874145_12105 and CLOINNGCF_009874145_16785 and CLOINNGCF_009874145_18410). MetaNetX MNXR100018.
- D-Glucosamine [extracellular space] + Phosphoenolpyruvate [cytosol] => D-Glucosamine 6-phosphate [cytosol] + Pyruvate [cytosol]. D-glucosamine transport via PEP:Pyr PTS, encoded by CLOINNGCF_009874145_09625 or CLOINNGCF_009874145_13890 or (CLOINNGCF_009874145_08470 and CLOINNGCF_009874145_12105) or (CLOINNGCF_009874145_08470 and CLOINNGCF_009874145_12105 and CLOINNGCF_009874145_20795). MetaNetX MNXR100034.
- ATP [cytosol] + D-Glucose [extracellular space] + H2O [cytosol] => ADP [cytosol] + D-Glucose [cytosol] + H+ [cytosol] + Phosphate [cytosol]. D-glucose transport via ABC system (EC 3.6.3.17), encoded by CLOINNGCF_009874145_20660 or (CLOINNGCF_009874145_18320 and CLOINNGCF_009874145_20260 and CLOINNGCF_009874145_20265). MetaNetX MNXR100236.
- D-Glucose [extracellular space] + Phosphoenolpyruvate [cytosol] => D-Glucose 6-phosphate [cytosol] + Pyruvate [cytosol]. D-glucose transport via PEP:Pyr PTS, encoded by CLOINNGCF_009874145_09625 or CLOINNGCF_009874145_14595 or CLOINNGCF_009874145_17385 or CLOINNGCF_009874145_19610 or (CLOINNGCF_009874145_13695 and CLOINNGCF_009874145_17375) or (CLOINNGCF_009874145_08470 and CLOINNGCF_009874145_08565 and CLOINNGCF_009874145_12105) or (CLOINNGCF_009874145_08470 and CLOINNGCF_009874145_08570 and CLOINNGCF_009874145_12105) or (CLOINNGCF_009874145_08470 and CLOINNGCF_009874145_08575 and CLOINNGCF_009874145_12105) or (CLOINNGCF_009874145_08470 and CLOINNGCF_009874145_11715 and CLOINNGCF_009874145_12105) or (CLOINNGCF_009874145_08470 and CLOINNGCF_009874145_08555 and CLOINNGCF_009874145_11715 and CLOINNGCF_009874145_12105). MetaNetX MNXR100237.
- ATP [cytosol] + L-Glutamine [extracellular space] + H2O [cytosol] => ADP [cytosol] + L-Glutamine [cytosol] + H+ [cytosol] + Phosphate [cytosol]. L-glutamine transport via ABC system (EC 3.6.3.21), encoded by CLOINNGCF_009874145_03330 or CLOINNGCF_009874145_05555 or CLOINNGCF_009874145_05560 or CLOINNGCF_009874145_07235 or CLOINNGCF_009874145_19670. Rhea 29895, 29896; MetaNetX MNXR100258.
- ATP [cytosol] + L-Glutamate [extracellular space] + H2O [cytosol] => ADP [cytosol] + L-Glutamate [cytosol] + H+ [cytosol] + Phosphate [cytosol]. L-glutamate transport via ABC system (EC 3.6.3.21), encoded by CLOINNGCF_009874145_03330 or CLOINNGCF_009874145_05555 or CLOINNGCF_009874145_05560 or CLOINNGCF_009874145_07235 or (CLOINNGCF_009874145_00545 and CLOINNGCF_009874145_07230). Rhea 29035, 29036; MetaNetX MNXR100299.
- L-Glutamate [extracellular space] + Sodium [extracellular space] => L-Glutamate [cytosol] + Sodium [cytosol]. Na+/glutamate symport, encoded by CLOINNGCF_009874145_09670. Rhea 29031, 29032; MetaNetX MNXR100285.
- ATP [cytosol] + Glycine betaine [extracellular space] + H2O [cytosol] => ADP [cytosol] + Glycine betaine [cytosol] + H+ [cytosol] + Phosphate [cytosol]. Glycine betaine transport via ABC system, encoded by CLOINNGCF_009874145_04375 or CLOINNGCF_009874145_15045 or CLOINNGCF_009874145_19790 or (CLOINNGCF_009874145_00020 and CLOINNGCF_009874145_00025 and CLOINNGCF_009874145_15045). Rhea 32783, 32784; MetaNetX MNXR100314.
- ATP [cytosol] + Glycerol 3-phosphate [extracellular space] + H2O [cytosol] => ADP [cytosol] + Glycerol 3-phosphate [cytosol] + H+ [cytosol] + Phosphate [cytosol]. Sn-Glycerol 3-phosphate transport via ABC system (EC 3.6.3.20), encoded by CLOINNGCF_009874145_18320. Rhea 21668, 21669; MetaNetX MNXR100320.
- ATP [cytosol] + Gly-Cys [extracellular space] + H2O [cytosol] => ADP [cytosol] + Gly-Cys [cytosol] + Phosphate [cytosol]. Gly-Cys ABC transporters, no gene assigned.
- ATP [cytosol] + Gly-Gln [extracellular space] + H2O [cytosol] => ADP [cytosol] + Gly-Gln [cytosol] + H+ [cytosol] + Phosphate [cytosol]. Dipeptide transport via ABC system gly-gln, no gene assigned.
- ATP [cytosol] + Glycine-glycine-glutamine tripeptide [extracellular space] + H2O [cytosol] => ADP [cytosol] + Glycine-glycine-glutamine tripeptide [cytosol] + H+ [cytosol] + Phosphate [cytosol]. Tripeptide transport, no gene assigned.
- ATP [cytosol] + Gly-Leu [extracellular space] + H2O [cytosol] => ADP [cytosol] + Gly-Leu [cytosol] + Phosphate [cytosol]. Gly-Leu ABC transporters, no gene assigned.
- ATP [cytosol] + Gly-Met [extracellular space] + H2O [cytosol] => ADP [cytosol] + Gly-Met [cytosol] + H+ [cytosol] + Phosphate [cytosol]. Dipeptide transport via ABC system gly-met, no gene assigned.
- ATP [cytosol] + Gly-Phe [extracellular space] + H2O [cytosol] => ADP [cytosol] + Gly-Phe [cytosol] + Phosphate [cytosol]. Gly-Phe ABC transporters, no gene assigned.
- ATP [cytosol] + Gly-Tyr [extracellular space] + H2O [cytosol] => ADP [cytosol] + Gly-Tyr [cytosol] + Phosphate [cytosol]. Gly-Try ABC transporters, no gene assigned.
- ATP [cytosol] + Reduced glutathione [extracellular space] + H2O [cytosol] => ADP [cytosol] + Reduced glutathione [cytosol] + H+ [cytosol] + Phosphate [cytosol]. Glutathione transport, encoded by CLOINNGCF_009874145_00545 or CLOINNGCF_009874145_08495 or CLOINNGCF_009874145_19670.
- Hydrogen sulfide [cytosol] <=> Hydrogen sulfide [extracellular space]. H2s transport (diffusion), spontaneous (no gene). MetaNetX MNXR100494.
- ATP [cytosol] + H2O [cytosol] + L-Histidine [extracellular space] => ADP [cytosol] + H+ [cytosol] + L-Histidine [cytosol] + Phosphate [cytosol]. L-histidine transport via ABC system (EC 3.6.3.21), encoded by CLOINNGCF_009874145_03330 or CLOINNGCF_009874145_05555 or CLOINNGCF_009874145_05560 or CLOINNGCF_009874145_07235. Rhea 29891, 29892; MetaNetX MNXR100644.
- 4-Amino-5-hydroxymethyl-2-methylpyrimidine [extracellular space] + ATP [cytosol] + H2O [cytosol] => 4-Amino-5-hydroxymethyl-2-methylpyrimidine [cytosol] + ADP [cytosol] + H+ [cytosol] + Phosphate [cytosol]. Hydroxymethl pyrimidine phosphate ABC transport, no gene assigned.
- H+ [extracellular space] + Hydroquinone [extracellular space] <=> H+ [cytosol] + Hydroquinone [cytosol]. Hydroquinone transport inout via proton symport, no gene assigned. MetaNetX MNXR100703.
- ATP [cytosol] + H2O [cytosol] + L-Isoleucine [extracellular space] => ADP [cytosol] + H+ [cytosol] + L-Isoleucine [cytosol] + Phosphate [cytosol]. L-isoleucine transport via ABC system, encoded by CLOINNGCF_009874145_03330 or CLOINNGCF_009874145_05555 or CLOINNGCF_009874145_05560 or CLOINNGCF_009874145_07235 or (CLOINNGCF_009874145_01985 and CLOINNGCF_009874145_01990 and CLOINNGCF_009874145_01995 and CLOINNGCF_009874145_02000 and CLOINNGCF_009874145_02005). Rhea 29819, 29820; MetaNetX MNXR100821.
- H+ [extracellular space] + L-Isoleucine [extracellular space] => H+ [cytosol] + L-Isoleucine [cytosol]. L isoleucine reversible transport via proton symport, encoded by CLOINNGCF_009874145_19895 or CLOINNGCF_009874145_20650 or (CLOINNGCF_009874145_20645 and CLOINNGCF_009874145_20650). MetaNetX MNXR100822.
- ATP [cytosol] + H2O [cytosol] + Myo-Inositol [extracellular space] => ADP [cytosol] + H+ [cytosol] + Myo-Inositol [cytosol] + Phosphate [cytosol]. Inositol transport in via ABC transport, encoded by CLOINNGCF_009874145_20660. MetaNetX MNXR100846.
- ATP [cytosol] + H2O [cytosol] + Potassium [extracellular space] => ADP [cytosol] + H+ [cytosol] + Potassium [cytosol] + Phosphate [cytosol]. Potassium ABC transporter (EC 3.6.3.10, 3.6.3.12), encoded by CLOINNGCF_009874145_06585 or (CLOINNGCF_009874145_06575 and CLOINNGCF_009874145_06580). Rhea 16777, 16778; MetaNetX MNXR100657.
- Potassium [extracellular space] <=> Potassium [cytosol]. Potassium transport via uniport (facilitated diffusion), encoded by CLOINNGCF_009874145_06550 or CLOINNGCF_009874145_21145 or (CLOINNGCF_009874145_06555 and CLOINNGCF_009874145_06560). Rhea 29463, 29464; MetaNetX MNXR100950.

Subsystem: Transport